# Selenocompound metabolism - Acinetobacter sp. Z1
KEGG pathway acik00450
Organism: Acinetobacter sp. Z1 (Prokaryotes > Bacteria > other Gammaproteobacteria > Acinetobacter)
The steps and any description are KEGG's general ones. This genome's genes are matched to them by orthology.
Only part of this genome's gene assignments is listed here.
Class: Metabolism > Metabolism of other amino acids

Reactions
* Selenate => Adenylyl selenate. ATP + Selenate <=> Diphosphate + Adenylyl selenate (R04929, EC 2.7.7.4). Catalysed by sulfate adenylyltransferase subunit 1: cysN (NGC85_11645); sulfate adenylyltransferase subunit 2: cysD (NGC85_11650).
* Selenohomocysteine => L-Selenomethionine. Selenohomocysteine + 5-Methyltetrahydropteroyltri-L-glutamate <=> L-Selenomethionine + Tetrahydropteroyltri-L-glutamate (R09365, EC 2.1.1.13). Catalysed by 5-methyltetrahydrofolate--homocysteine methyltransferase: metH (NGC85_05170).
* Selenite => Hydrogen selenide. Hydrogen selenide + 3 NADP+ + 3 H2O <=> Selenite + 3 NADPH + 5 H+ (R03596, EC 1.8.1.9). Catalysed by thioredoxin reductase (NADPH): trxB (NGC85_12470).
* Methylselenic acid => Methaneselenol. 2 NADPH + 2 H+ + Methylselenic acid <=> 2 NADP+ + 2 H2O + Methaneselenol (R09372, EC 1.8.1.9). Catalysed by thioredoxin reductase (NADPH): trxB.
